Purine metabolism in an organism or community that the file does not name
Subsystem of SRR9206127.asm1 (Gibbons-Lab/2021_microbiome_course_data), a genome-scale metabolic model of an organism or community that the file does not name. It holds 8 reactions and 5 genes.
The model file names no subsystems; reactions are grouped by the subsystem or pathway that their identifiers have in BiGG, VMH, KEGG or MetaCyc, so a group may be only a fragment of its pathway.

- DGDP + H+ + Phosphoenolpyruvate → DGTP + Pyruvate in the cytosol. DGTP:pyruvate 2-O-phosphotransferase, cytosol (EC 2.7.1.40), encoded by k141_7_57.
- Allantoin [extracellular space] + H+ [extracellular space] → Allantoin [cytosol] + H+ [cytosol]. Allantoin transport in via proton symport, no gene assigned.
- ADP + ATP + 4 H+ → P1,P3-Bis(5-adenosyl) triphosphate + Diphosphate in the cytosol. AP3S, encoded by k141_64_95.
- H2O + P1,P3-Bis(5-adenosyl) triphosphate → ADP + AMP + 5 H+ in the cytosol. TPHAP, no gene assigned.
- ATP + Deoxyguanosine → ADP + DGMP + H+ in the cytosol. Deoxyguanosine kinase (EC 2.7.1.113, 2.7.1.145, 2.7.1.74), encoded by k141_38_162 or k141_7_38.
- ATP + GTP + 6 H+ → AMP + PppGpp in the cytosol. GDPDPKE, encoded by k141_38_196.
- H2O + PppGpp → GTP + 7 H+ + Diphosphate in the cytosol. PPGPPDPE, encoded by k141_38_196.
- DADP + H+ + Phosphoenolpyruvate → DATP + Pyruvate in the cytosol. DATP:pyruvate O2-phosphotransferase Purine metabolism EC:2.7.1.40, encoded by k141_7_57.